pyrimidine deoxyribonucleosides degradation in an organism or community that the file does not name
Subsystem of Generated from BioCyc Pathway/Genome Database (streppneumo/isp), a genome-scale metabolic model of an organism or community that the file does not name. It holds 3 reactions.
The model file names no subsystems; reactions are grouped by the subsystem or pathway that their identifiers have in BiGG, VMH, KEGG or MetaCyc, so a group may be only a fragment of its pathway.

1. Thymidine:orthophosphate deoxyribosyltransferase (THYM-PHOSPH-RXN)
   phosphate: HO4P + thymidine: C10H14N2O5 <-> 2'-deoxy-alpha-D-ribose 1-phosphate: C5H9O7P + thymine: C5H6N2O2  (CCO-CYTOSOL)

2. Deoxycytidine aminohydrolase (CYTIDEAM-RXN)
   H2O: H2O + 2'-deoxycytidine: C9H13N3O4 -> 2'-deoxyuridine: C9H12N2O5 + ammonia: H3N  (CCO-CYTOSOL)

3. deoxyuridine:orthophosphate 2-deoxy-D-ribosyltransferase (URA-PHOSPH-RXN)
   2'-deoxyuridine: C9H12N2O5 + phosphate: HO4P -> 2'-deoxy-alpha-D-ribose 1-phosphate: C5H9O7P + uracil: C4H4N2O2  (CCO-CYTOSOL)